One subsystem of AGORA2 Leclercia adecarboxylata KY2, a genome-scale metabolic model of Leclercia adecarboxylata KY2, version 2.01: 13 reactions and 12 genes.
Reactions are grouped by the subsystem they have in other AGORA2 strains.

1. Erythrose 4-phosphate dehydrogenase, EC 1.2.1.72
   D-Erythrose 4-phosphate + Water + Nicotinamide adenine dinucleotide ⇌ 4-Phospho-D-erythronate + 2 proton + Nicotinamide adenine dinucleotide - reduced  (cytoplasm)
   Genes: RP28_RS00945 or RP28_RS03510 or RP28_RS07675

2. Erythronate 4-phosphate (4per) dehydrogenase, EC 1.1.1.290
   4-Phospho-D-erythronate + Nicotinamide adenine dinucleotide ⇌ proton + Nicotinamide adenine dinucleotide - reduced + 2-Oxo-3-hydroxy-4-phosphobutanoate  (cytoplasm)
   Genes: RP28_RS13655

3. O-Phospho-4-hydroxy-L-threonine:2-oxoglutarate aminotransferase, EC 2.6.1.52
   L-glutamate + 2-Oxo-3-hydroxy-4-phosphobutanoate ⇌ 2-Oxoglutarate + O-Phospho-4-hydroxy-L-threonine  (cytoplasm)
   Genes: RP28_RS05920

4. 4-Hydroxy-L-threonine synthase, EC 4.2.3.1
   Water + O-Phospho-4-hydroxy-L-threonine → 4-Hydroxy-L-threonine + hydrogenphosphate  (cytoplasm)
   Genes: RP28_RS11035

5. NAD-dependent threonine 4-phosphate dehydrogenase, EC 1.1.1.262
   Nicotinamide adenine dinucleotide + O-Phospho-4-hydroxy-L-threonine ⇌ 2-Amino-3-oxo-4-phosphonooxybutyrate + proton + Nicotinamide adenine dinucleotide - reduced  (cytoplasm)
   Genes: RP28_RS10820 or RP28_RS02460

6. pyridoxine 5-phosphate synthase, EC 2.6.99.2
   3-Amino-2-oxopropyl phosphate + 1-deoxy-D-xylulose 5-phosphate → 2 Water + proton + Pyridoxine 5-phosphate + hydrogenphosphate  (cytoplasm)
   Genes: RP28_RS07400

7. Pyridoxine 5-Phosphate Oxidase, EC 1.4.3.5
   O2 + Pyridoxine 5-phosphate → Hydrogen peroxide + Pyridoxal 5-phosphate  (cytoplasm)
   Genes: RP28_RS04240

8. pyridoxine 5-phosphate oxidase (anaerboic, EC 1.4.3.5
   Nicotinamide adenine dinucleotide + Pyridoxine 5-phosphate → proton + Nicotinamide adenine dinucleotide - reduced + Pyridoxal 5-phosphate  (cytoplasm)

9. Pyridoxine biosynthesis glutamine amidotransferase, EC 2.4.2.-
   Glyceraldehyde 3-phosphate + L-glutamine + D-ribulose 5-phosphate(2-) → L-glutamate + 3 Water + proton + hydrogenphosphate + Pyridoxal 5-phosphate  (cytoplasm)

10. Pyridoxamine Kinase, EC 2.7.1.35
   ATP + Pyridoxamine → ADP + proton + Pyridoxamine 5-phosphate  (cytoplasm)
   Genes: RP28_RS06850 or RP28_RS04250

11. Pyridoxamine 5-Phosphate Oxidase, EC 1.4.3.5
   Water + O2 + Pyridoxamine 5-phosphate → Hydrogen peroxide + Ammonium + Pyridoxal 5-phosphate  (cytoplasm)
   Genes: RP28_RS04240

12. Pyridoxal Kinase, EC 2.7.1.35
   ATP + Pyridoxal → ADP + proton + Pyridoxal 5-phosphate  (cytoplasm)
   Genes: RP28_RS06850 or RP28_RS04250

13. Pyridoxine Kinase, EC 2.7.1.35
   ATP + Pyridoxine → ADP + proton + Pyridoxine 5-phosphate  (cytoplasm)
   Genes: RP28_RS06850 or RP28_RS04250

Subsystem: Vitamin B6 metabolism